Organism: Caenorhabditis elegans
Category: Metabolic

Summary
A triglyceride (TG, triacylglycerol, TAG, or triacylglyceride) is an ester derived from glycerol and three fatty acids. Triglycerides are the main constituents of body fat in humans and other animals, as well as vegetable fat (Wikipedia). De novo biosynthesis of triglycerides is also known as the phosphatidic acid pathway. All membrane-localized enzymes are coloured dark green in the image. First, dihydroxyacetone phosphate (or glycerone phosphate) from glycolysis is used by the cytoplasmic enzyme glycerol-3-phosphate dehydrogenase [NAD(+)] to synthesize sn-glycerol 3-phosphate. Second, the mitochondrial outer membrane enzyme glycerol-3-phosphate acyltransferase esterifies an acyl-group to the sn-1 position of sn-glycerol 3-phosphate to form 1-acyl-sn-glycerol 3-phosphate (lysophosphatidic acid or LPA). The next three steps are localized to the endoplasmic reticulum membrane. The enzyme 1-acyl-sn-glycerol-3-phosphate acyltransferase converts LPA into phosphatidic acid (1,2-diacyl-sn-glycerol 3-phosphate) by esterifying an acyl-group to the sn-2 position of the glycerol backbone. Next, phosphatidate phosphatase catalyzes the conversion of phosphatidic acid into diacylglycerol. Last, the enzyme diacylglycerol O-acyltransferase synthesizes triacylglycerol from diacylglycerol and a fatty acyl-CoA.

Steps
1. NADH + Dihydroxyacetone phosphate + Hydrogen Ion => NAD + Glycerol 3-phosphate; catalyst: Glycerol-3-phosphate dehydrogenase [NAD(+)], cytoplasmic (gpdh-2)
2. Linoleoyl-CoA + Glycerol 3-phosphate => Coenzyme A + LPA(18:2(9Z,12Z)/0:0); catalyst: Probable glycerol-3-phosphate acyltransferase, mitochondrial (acl-6)
3. Transport: LPA(18:2(9Z,12Z)/0:0) [Mitochondrial Outer Membrane] => LPA(18:2(9Z,12Z)/0:0) [Endoplasmic Reticulum Membrane]
4. Linoleoyl-CoA + LPA(18:2(9Z,12Z)/0:0) => Coenzyme A + PA(18:2(9Z,12Z)/18:2(9Z,12Z)); catalyst: Putative 1-acyl-sn-glycerol-3-phosphate acyltransferase acl-1 (acl-1)
5. Water + PA(18:2(9Z,12Z)/18:2(9Z,12Z)) => DG(18:2(9Z,12Z)/18:2(9Z,12Z)/0:0) + Phosphate; catalyst: LiPIN (Mammalian lipodystrophy associated) homolog (lpin-1)
6. DG(18:2(9Z,12Z)/18:2(9Z,12Z)/0:0) + Eicosapentaenoyl-CoA => TG(18:2(9Z,12Z)/18:2(9Z,12Z)/20:5(5Z,8Z,11Z,14Z,17Z))[iso3] + Coenzyme A; catalyst: O-acyltransferase (mboa-2)

Linked pathways
Glycolysis via Dihydroxyacetone phosphate

Proteins
Probable glycerol-3-phosphate dehydrogenase 2 (gpdh-2, P34517); O-acyltransferase (mboa-2, Q9NCE1); LiPIN (Mammalian lipodystrophy associated) homolog (lpin-1, Q9XXT5); Putative 1-acyl-sn-glycerol-3-phosphate acyltransferase acl-1 (acl-1, Q93841); Probable glycerol-3-phosphate acyltransferase, mitochondrial (acl-6, Q22949)

Metabolites
Coenzyme A; DG(18:2(9Z,12Z)/18:2(9Z,12Z)/0:0); Dihydroxyacetone phosphate; Eicosapentaenoyl-CoA; Glycerol 3-phosphate; Hydrogen Ion; LPA(18:2(9Z,12Z)/0:0); Linoleoyl-CoA; NAD; NADH; PA(18:2(9Z,12Z)/18:2(9Z,12Z)); Phosphate; TG(18:2(9Z,12Z)/18:2(9Z,12Z)/20:5(5Z,8Z,11Z,14Z,17Z))[iso3]; Water

Pathway: De Novo Triacylglycerol Biosynthesis TG(18:2(9Z,12Z)/18:2(9Z,12Z)/20:5(5Z,8Z,11Z,14Z,17Z)) (SMP0086247, PW087266)